NAD salvage pathway II (PNC IV cycle) in an organism or community that the file does not name
Subsystem of CH (cumbof/muODE), a genome-scale metabolic model of an organism or community that the file does not name. It holds 6 reactions and 4 genes.

1. NAD+ phosphohydrolase, EC 3.6.1.23, 3.6.1.9
   H2O + NAD -> 2 H+ + AMP + Nicotinamide ribonucleotide  (cytosol)
   Genes: CP036523_1_1715 or CP036523_1_1840

2. ATP:nicotinamide-nucleotide adenylyltransferase, EC 2.7.7.18
   ATP + Nicotinamide ribonucleotide <-> PPi + NAD  (cytosol)

3. Nicotinamide-D-ribonucleotide amidohydrolase, EC 3.5.1.42
   H2O + Nicotinamide ribonucleotide -> NH3 + Nicotinate ribonucleotide  (cytosol)
   Genes: CP036523_1_1541

4. ATP:nicotinamide-nucleotide adenylyltransferase, EC 2.7.7.18
   ATP + Nicotinate ribonucleotide <-> PPi + Deamido-NAD  (cytosol)

5. deamido-NAD+:ammonia ligase (AMP-forming), EC 6.3.1.5
   NH3 + ATP + Deamido-NAD -> PPi + 2 H+ + NAD + AMP  (cytosol)
   Genes: CP036523_1_1933

6. Deamino-NAD+ nucleotidohydrolase, EC 3.6.1.23, 3.6.1.9
   H2O + Deamido-NAD -> 2 H+ + AMP + Nicotinate ribonucleotide  (cytosol)
   Genes: CP036523_1_1715 or CP036523_1_1840